Universal-model-MNXref-all (YunliEricHsieh/IMIC): Reactions with no subsystem (part 46 of 226)
Organism: an organism or community that the file does not name
64337 reactions.

12198. MNXR102778_c
   Phosphatidylinositol 4,5-bisphosphate (homo sapiens, C18:1, C18:1) + ATP <-> Pail345p hs 18 1 18 1 + ADP  (cytosol)

12199. MNXR102722_c
   1-Phosphatidyl-1D-myo-inositol 4-phosphate (homo sapiens, C18:1, C18:1) + phosphate <-> Phosphatidylinositol 4,5-bisphosphate (homo sapiens, C18:1, C18:1) + H2O  (cytosol)

12200. MNXR102780_c
   1-Phosphatidyl-1D-myo-inositol 4-phosphate (homo sapiens, C18:1, C18:1) + ATP <-> Phosphatidylinositol 4,5-bisphosphate (homo sapiens, C18:1, C18:1) + ADP  (cytosol)

12201. MNXR102800_c
   1D-myo-inositol 1,4-bisphosphate + Diacylglycerol (homo sapiens, C18:1, C18:1) <-> 1-Phosphatidyl-1D-myo-inositol 4-phosphate (homo sapiens, C18:1, C18:1) + H2O  (cytosol)

12202. MNXR102812_c
   1-Phosphatidyl-1D-myo-inositol 4-phosphate (homo sapiens, C18:1, C18:1) + H2O <-> Phosphatidylinositol (homo sapiens, C18:1, C18:1) + phosphate  (cytosol)

12203. MNXR102835_c
   1-Phosphatidyl-1D-myo-inositol 4-phosphate (homo sapiens, C18:1, C18:1) + ADP <-> Phosphatidylinositol (homo sapiens, C18:1, C18:1) + ATP  (cytosol)

12204. MNXR102861_c
   1D-myo-inositol 1-phosphate + Diacylglycerol (homo sapiens, C18:1, C18:1) <-> Phosphatidylinositol (homo sapiens, C18:1, C18:1) + H2O  (cytosol)

12205. MNXR96602_c
   CDP-choline + Diacylglycerol (homo sapiens, C18:1, C18:1) <-> CMP + Phosphatidylcholine (homo sapiens, C18:1, C18:1)  (cytosol)

12206. MNXR96621_c
   CMP + Phosphatidylethanolamine (homo sapiens, C18:1, C18:1) <-> CDP-ethanolamine + Diacylglycerol (homo sapiens, C18:1, C18:1)  (cytosol)

12207. MNXR156219_c
   1,2-Diacyl-sn-glycerol(16:1(9Z)/18:3(9Z,12Z,15Z)) + CDP-ethanolamine <-> Phosphatidylethanolamine(16:1(9Z)/18:3(9Z,12Z,15Z)) + CMP  (cytosol)

12208. MNXR159371_c
   Phosphatidylethanolamine(16:1(9Z)/18:3(9Z,12Z,15Z)) + CoA <-> (9Z,12Z,15Z)-octadecatrienoyl-CoA + a 1-acyl-sn-glycero-3-phosphoethanolamine (n-C16:1)  (cytosol)

12209. MNXR118083_c
   H(+) + (9Z,12Z,15Z)-octadecatrienoyl-CoA + malonyl-CoA <-> CO2 + CoA + (11Z,14Z,17Z)-3-oxoeicosatrienoyl-CoA  (cytosol)

12210. MNXR167627_c
   H(+) + NADPH + (11Z,14Z,17Z)-3-oxoeicosatrienoyl-CoA <-> NADP(+) + (3R)-hydroxy-(11Z,14Z,17Z)-eicosatrienoyl-CoA  (cytosol)

12211. MNXR110797_c
   H(+) + 1,1-dichloroethene + O2 + NADPH <-> NADP(+) + 1,1-Dichloroethylene epoxide + H2O  (cytosol)

12212. MNXR110798_c
   H(+) + 1,1-dichloroethene + O2 + NADPH <-> NADP(+) + Chloroacetyl chloride + H2O  (cytosol)

12213. MNXR110804_c
   chloroacetate <-> Chloroacetyl chloride + H2O  (cytosol)

12214. MNXR134778_c
   chloroacetate <-> Chloroacetyl chloride + chloride + H2O  (cytosol)

12215. MNXR109458_c
   chloroacetate + H2O <-> H(+) + glycolate + chloride  (cytosol)

12216. MNXR102543_c
   2-phosphoglycolate + H2O <-> glycolate + phosphate  (cytosol)

12217. MNXR106930_c
   glycolate + fumarate <-> carboxymethoxysuccinate  (cytosol)

12218. MNXR107779_c
   H(+) + fluoride + glycolate <-> fluoroacetate + H2O  (cytosol)

12219. MNXR110855_c
   2 H(+) + NADH + fluoroacetate <-> fluoroacetaldehyde + NAD(+) + H2O  (cytosol)

12220. MNXR110931_c
   L-threonine + fluoroacetaldehyde <-> 4-fluoro-L-threonine + acetaldehyde  (cytosol)

12221. MNXR106692_c
   H(+) + nitrite + H2O2 + acetaldehyde <-> nitroethane + O2 + H2O  (cytosol)

12222. MNXR172936_c
   2 H(+) + 2 nitrite + 2 acetaldehyde <-> 2 nitroethane + O2  (cytosol)

12223. MNXR108373_c
   (24R,24(1)R)-fucosterol epoxide <-> desmosterol + acetaldehyde  (cytosol)

12224. MNXR108374_c
   Reduced acceptor + 7-dehydrodesmosterol <-> desmosterol + Acceptor  (cytosol)

12225. MNXR180666_c
   FADH2 + 7-dehydrodesmosterol <-> H(+) + FAD + desmosterol  (cytosol)

12226. MNXR97382_c
   2 H(+) + FADH2 + desmosterol <-> FAD + cholesterol  (cytosol)

12227. MNXR113317_c
   H(+) + NADH + cholest-4-en-3-one <-> cholesterol + NAD(+)  (cytosol)

12228. MNXR114311_c
   H(+) + NADH + cholesterol + O2 <-> 7-dehydrocholesterol + NAD(+) + 2 H2O  (cytosol)

12229. MNXR103353_c
   previtamin D3 <-> 7-dehydrocholesterol  (cytosol)

12230. MNXR105202_c
   Photon (281 to 306 nm, UVB) + 7-dehydrocholesterol <-> calciol  (cytosol)

12231. MNXR105197_c
   calciol <-> previtamin D3  (cytosol)

12232. MNXR101241_c
   lumisterol 3 <-> previtamin D3  (cytosol)

12233. MNXR104953_c
   tachysterol 3 <-> previtamin D3  (cytosol)

12234. MNXR123013_c
   UV light + 7-dehydrocholesterol <-> previtamin D3  (cytosol)

12235. MNXR123014_c
   5,6-trans-vitamin D3 <-> heat + previtamin D3  (cytosol)

12236. MNXR119751_c
   D-glucose + safranal <-> heat + picrocrocin  (cytosol)

12237. MNXR163669_c
   3beta-hydroxy-beta-cyclocitral <-> picrocrocin  (cytosol)

12238. MNXR163670_c
   picrocrocin <-> safranal  (cytosol)

12239. MNXR148092_c
   hn + 7-dehydrocholesterol <-> calciol  (cytosol)

12240. MNXR148263_c
   calciol + [Reduced NADPH---hemoprotein reductase] + O2 <-> [Oxidized NADPH---hemoprotein reductase] + calcidiol + H2O  (cytosol)

12241. MNXR113412_c
   N-hydroxy-L-isoleucine + [Oxidized NADPH---hemoprotein reductase] + H2O <-> [Reduced NADPH---hemoprotein reductase] + L-isoleucine + O2  (cytosol)

12242. MNXR113413_c
   N,N-dihydroxy-L-isoleucine + [Oxidized NADPH---hemoprotein reductase] + H2O <-> N-hydroxy-L-isoleucine + [Reduced NADPH---hemoprotein reductase] + O2  (cytosol)

12243. MNXR122913_c
   N-hydroxy-L-isoleucine + an oxidized flavin + H2O <-> a reduced flavin + L-isoleucine + O2  (cytosol)

12244. MNXR117425_c
   a reduced flavin + (6'R)-beta,epsilon-carotene + O2 <-> an oxidized flavin + alpha-cryptoxanthin + H2O  (cytosol)

12245. MNXR117541_c
   L-isoleucine-(+)-12-hydroxy-7-isojasmonate + an oxidized flavin + H2O <-> a reduced flavin + O2 + L-isoleucine-(+)-7-isojasmonate  (cytosol)

12246. MNXR117559_c
   Diphyllin + an oxidized flavin + H2O <-> a reduced flavin + O2 + Justicidin B  (cytosol)

12247. MNXR117657_c
   (4S)-4-(5,5-dimethylcyclohex-1-en-1-yl)cyclohex-1-ene-1-carbaldehyde + a reduced flavin + O2 <-> an oxidized flavin + zealexin A1 + H2O  (cytosol)

12248. MNXR117680_c
   (4S)-4-(5,5-dimethylcyclohex-1-en-1-yl)cyclohex-1-ene-1-carbaldehyde + an oxidized flavin + 2 H2O <-> [(4S)-4-(5,5-dimethylcyclohex-1-en-1-yl)-cyclohex-1-en-1-yl]methanol + a reduced flavin + O2  (cytosol)

12249. MNXR163722_c
   [(4S)-4-(5,5-dimethylcyclohex-1-en-1-yl)-cyclohex-1-en-1-yl]methanol + [Oxidized NADPH---hemoprotein reductase] + H2O <-> (S)-beta-macrocarpene + [Reduced NADPH---hemoprotein reductase] + O2  (cytosol)

12250. MNXR164394_c
   (S)-beta-macrocarpene + 3 a reduced flavin + 3 O2 <-> 3 an oxidized flavin + zealexin A1 + 4 H2O  (cytosol)

12251. MNXR117692_c
   11alpha,30-dihydroxy-beta-amyrin + an oxidized flavin + H2O <-> 30-hydroxy-beta-amyrin + a reduced flavin + O2  (cytosol)

12252. MNXR118120_c
   beta-amyrin + a reduced flavin + O2 <-> 30-hydroxy-beta-amyrin + an oxidized flavin + H2O  (cytosol)

12253. MNXR164424_c
   30-hydroxy-beta-amyrin + a reduced flavin + O2 <-> an oxidized flavin + 30-oxo-beta-amyrin + 2 H2O  (cytosol)

12254. MNXR117837_c
   a reduced flavin + L-tetrahomomethionine + O2 <-> an oxidized flavin + N-hydroxy-L-tetrahomomethionine + H2O  (cytosol)

12255. MNXR117848_c
   N-hydroxypentahomomethionine + an oxidized flavin + H2O <-> a reduced flavin + L-pentahomomethionine + O2  (cytosol)

12256. MNXR117856_c
   a reduced flavin + O2 + L-homomethionine <-> an oxidized flavin + N-hydroxyhomomethionine + H2O  (cytosol)

12257. MNXR117859_c
   a reduced flavin + L-dihomomethionine + O2 <-> an oxidized flavin + N-hydroxy-L-dihomomethionine + H2O  (cytosol)

12258. MNXR117862_c
   a reduced flavin + L-trihomomethionine + O2 <-> an oxidized flavin + N-hydroxy-L-trihomomethionine + H2O  (cytosol)

12259. MNXR117867_c
   a reduced flavin + L-hexahomomethionine + O2 <-> an oxidized flavin + N-hydroxy-L-hexahomomethionine + H2O  (cytosol)

12260. MNXR117888_c
   D-mannose + an oxidized flavin + H2O <-> 1,5-anhydro-D-mannitol + a reduced flavin + O2  (cytosol)

12261. MNXR111766_c
   H(+) + 1,5-anhydro-D-fructose + NADPH <-> 1,5-anhydro-D-mannitol + NADP(+)  (cytosol)

12262. MNXR131504_c
   H(+) + NADH + 1,5-anhydro-D-fructose <-> 1,5-anhydro-D-mannitol + NAD(+)  (cytosol)

12263. MNXR133803_c
   1,5-Anhydro-D-mannitol 6-phosphate + ADP <-> ATP + 1,5-anhydro-D-mannitol  (cytosol)

12264. MNXR176582_c
   aldehydo-D-mannose + Oxidized-Flavoproteins + H2O <-> 1,5-anhydro-D-mannitol + Reduced-Flavoproteins + O2  (cytosol)

12265. MNXR187533_c
   D-mannose + Flavin + H2O <-> 1,5-anhydro-D-mannitol + Reduced flavin + O2  (cytosol)

12266. MNXR183869_c
   (S)-cis-N-methylstylopine + Reduced flavin + O2 <-> protopine + Flavin + H2O  (cytosol)

12267. MNXR148913_c
   6-hydroxyprotopine + [Oxidized NADPH---hemoprotein reductase] + H2O <-> protopine + [Reduced NADPH---hemoprotein reductase] + O2  (cytosol)

12268. MNXR148914_c
   6-hydroxyprotopine + an oxidized flavin + H2O <-> protopine + a reduced flavin + O2  (cytosol)

12269. MNXR148915_c
   H(+) + protopine + O2 + NADPH <-> 6-hydroxyprotopine + NADP(+) + H2O  (cytosol)

12270. MNXR148919_c
   dihydrosanguinarine + 2 H2O <-> 6-hydroxyprotopine  (cytosol)

12271. MNXR148920_c
   dihydrosanguinarine <-> 6-hydroxyprotopine  (cytosol)

12272. MNXR110806_c
   H(+) + trichloroethene + O2 + NADPH <-> trichloroepoxyethane + NADP(+) + H2O  (cytosol)

12273. MNXR110810_c
   trichloroepoxyethane <-> dichloroacetyl chloride  (cytosol)

12274. MNXR110811_c
   dichloroacetate <-> dichloroacetyl chloride  (cytosol)

12275. MNXR112578_c
   H(+) + NADH + trichloroethene + O2 <-> trichloroepoxyethane + NAD(+) + H2O  (cytosol)

12276. MNXR112579_c
   trichloroepoxyethane <-> CO  (cytosol)

12277. MNXR116351_c
   CO + tricosyl group <-> a very-long-chain fatty aldehyde  (cytosol)

12278. MNXR116346_c
   NADP(+) + CoA + a very-long-chain fatty aldehyde <-> a very-long-chain fatty acyl-CoA + NADPH  (cytosol)

12279. MNXR118091_c
   Very-long-chain trans-2,3-dehydroacyl-CoA + a reduced electron-transfer flavoprotein <-> an oxidized electron-transfer flavoprotein + a very-long-chain fatty acyl-CoA  (cytosol)

12280. MNXR116026_c
   a long-chain (2E)-2-enoyl-CoA + a reduced electron-transfer flavoprotein <-> an oxidized electron-transfer flavoprotein + a long-chain fatty acyl-CoA  (cytosol)

12281. MNXR116158_c
   acryloyl-CoA + a reduced electron-transfer flavoprotein <-> propanoyl-CoA + an oxidized electron-transfer flavoprotein  (cytosol)

12282. MNXR110418_c
   9 malonyl-CoA + propanoyl-CoA + Acyl-carrier protein <-> 9 CO2 + 9 CoA + 3,5,7,9,11,13,15,17,19-Nonaoxo-henicosanoyl-[acp]  (cytosol)

12283. MNXR112696_c
   7,9,12-Decaketide intermediate 4 <-> 3,5,7,9,11,13,15,17,19-Nonaoxo-henicosanoyl-[acp]  (cytosol)

12284. MNXR135514_c
   9 malonyl-CoA + propanoyl-CoA <-> 9 CO2 + 9 CoA + 3,5,7,9,11,13,15,17,19-Nonaoxo-henicosanoyl-[acp]  (cytosol)

12285. MNXR135517_c
   NADH + 3,5,7,9,11,13,15,17,19-Nonaoxo-henicosanoyl-[acp] <-> 9-Hydroxy-3,5,7,11,13,15,17,19-nonaoxo-henicosanoyl-[acp] + NAD(+)  (cytosol)

12286. MNXR109309_c
   H(+) + NADH + 5-pyridoxolactone <-> isopyridoxal + NAD(+)  (cytosol)

12287. MNXR135395_c
   AH2 + 5-pyridoxolactone <-> isopyridoxal + A  (cytosol)

12288. MNXR171009_c
   2 H(+) + NADH + 5-pyridoxate <-> isopyridoxal + NAD(+) + H2O  (cytosol)

12289. MNXR189382_c
   AH2 + isopyridoxal <-> A + pyridoxine  (cytosol)

12290. MNXR135294_c
   AH2 + 3-methyl-(2E)-butenoyl-CoA <-> 3-methylbutanoyl-CoA + A  (cytosol)

12291. MNXR115989_c
   a [apo BCAA dehydrogenase E2 protein] N6-S-[3-methylbutanoyl]dihydrolipoyl-L-lysine + CoA <-> 3-methylbutanoyl-CoA + an [apo BCAA dehydrogenase E2 protein] N6-dihydrolipoyl-L-lysine  (cytosol)

12292. MNXR120606_c
   3-methylbutanoyl-CoA + 3-acetylneosolaniol <-> 3-acetyl T-2 toxin + CoA  (cytosol)

12293. MNXR120607_c
   3-acetyl T-2 toxin + H2O <-> H(+) + acetate + T-2 toxin  (cytosol)

12294. MNXR114025_c
   H(+) + acetate + methanol <-> methyl acetate + H2O  (cytosol)

12295. MNXR114024_c
   H(+) + acetone + O2 + NADPH <-> NADP(+) + methyl acetate + H2O  (cytosol)

12296. MNXR110807_c
   H(+) + trichloroethene + O2 + NADPH <-> NADP(+) + trichloroacetaldehyde + H2O  (cytosol)

12297. MNXR110809_c
   trichloroacetaldehyde + H2O <-> chloral hydrate  (cytosol)

12298. MNXR110812_c
   2 H(+) + NADH + trichloroacetate <-> chloral hydrate + NAD(+)  (cytosol)

12299. MNXR110813_c
   H(+) + NADH + chloral hydrate <-> 2,2,2-trichloroethanol + NAD(+) + H2O  (cytosol)

12300. MNXR110815_c
   H(+) + 2,2,2-trichloroethanol + 2 O2 + 2 NADPH <-> trichloroacetate + 2 NADP(+) + 3 H2O  (cytosol)

12301. MNXR110830_c
   trichloroacetate <-> dichloroacetate  (cytosol)

12302. MNXR112580_c
   trichloroepoxyethane <-> dichloroacetate  (cytosol)

12303. MNXR122656_c
   trichloroethene + O2 + NADPH <-> H(+) + NADP(+) + dichloroacetate + chloride  (cytosol)

12304. MNXR122657_c
   2 H(+) + oxalate + NADP(+) + 2 chloride <-> dichloroacetate + O2 + NADPH  (cytosol)

12305. MNXR177424_c
   oxalate <-> dichloroacetate  (cytosol)

12306. MNXR186240_c
   H(+) + chloride + S-(2-chlorocarboxymethyl)-glutathione <-> glutathione + dichloroacetate  (cytosol)

12307. MNXR110821_c
   Glutathione episulfonium ion + 2 bromide <-> glutathione + 1,2-dibromoethane  (cytosol)

12308. MNXR110824_c
   S-(Formylmethyl)glutathione + bromide <-> glutathione + 2-Bromoacetaldehyde  (cytosol)

12309. MNXR111835_c
   4-Glutathionyl cyclophosphamide + H2O <-> H(+) + Aldophosphamide + glutathione  (cytosol)

12310. MNXR111833_c
   4-hydroxycyclophosphamide <-> Aldophosphamide  (cytosol)

12311. MNXR111834_c
   phosphoramide mustard + acrolein <-> Aldophosphamide  (cytosol)

12312. MNXR111836_c
   Alcophosphamide + NAD(+) <-> H(+) + NADH + Aldophosphamide  (cytosol)

12313. MNXR111837_c
   H(+) + NADH + Carboxyphosphamide <-> Aldophosphamide + NAD(+) + H2O  (cytosol)

12314. MNXR111838_c
   H(+) + Carboxyphosphamide + NADPH <-> Aldophosphamide + NADP(+) + H2O  (cytosol)

12315. MNXR129518_c
   NADH + 3-[Amino-[bis(2-chloroethyl)amino]phosphoryl]oxypropanoate <-> Aldophosphamide + NAD(+) + H2O  (cytosol)

12316. MNXR129530_c
   3-[Amino-[bis(2-chloroethyl)amino]phosphoryl]oxypropanoate + NADPH <-> Aldophosphamide + NADP(+) + H2O  (cytosol)

12317. MNXR110820_c
   NADP(+) + 2-Bromoacetaldehyde + bromide + H2O <-> 1,2-dibromoethane + O2 + NADPH  (cytosol)

12318. MNXR133317_c
   H(+) + 2-Bromoethanol + bromide <-> 1,2-dibromoethane + H2O  (cytosol)

12319. MNXR110842_c
   H(+) + 3''-deamino-3''-oxonicotianamine + NADPH <-> NADP(+) + 2'-deoxymugineate  (cytosol)

12320. MNXR110848_c
   CO2 + 4alpha-methyl-5alpha-cholest-7-en-3-one + NADPH <-> NADP(+) + 4alpha-carboxy-4beta-methyl-5alpha-cholest-7-ene-3beta-ol  (cytosol)

12321. MNXR110867_c
   H(+) + berberine + 2 NADPH <-> (R)-canadine + 2 NADP(+)  (cytosol)

12322. MNXR119513_c
   H(+) + 7,8-dihydroberberine + NADPH <-> (R)-canadine + NADP(+)  (cytosol)

12323. MNXR110881_c
   2,3,5,6-tetrachlorohydroquinone + NADP(+) + H2O <-> 2,3,5,6-tetrachlorophenol + O2 + NADPH  (cytosol)

12324. MNXR110882_c
   steroid ester + NADP(+) + H2O <-> O2 + NADPH + Ketosteroid  (cytosol)

12325. MNXR110883_c
   steroid lactone + NADP(+) + H2O <-> O2 + NADPH + Ketosteroid  (cytosol)

12326. MNXR110889_c
   H(+) + phenylacetone + O2 + NADPH <-> benzyl acetate + NADP(+) + H2O  (cytosol)

12327. MNXR113811_c
   acetyl-CoA + benzyl alcohol <-> benzyl acetate + CoA  (cytosol)

12328. MNXR136829_c
   H(+) + acetate + benzyl alcohol <-> benzyl acetate + H2O  (cytosol)

12329. MNXR180999_c
   H(+) + NADH + phenylacetone + O2 <-> benzyl acetate + NAD(+) + H2O  (cytosol)

12330. MNXR194368_c
   benzoyl-CoA + ethanol <-> benzyl acetate + CoA  (cytosol)

12331. MNXR109330_c
   2 H(+) + NADH + 3-butynoate <-> but-3-ynal + NAD(+) + H2O  (cytosol)

12332. MNXR109331_c
   2 H(+) + 3-butynoate + pyrroloquinoline quinol <-> but-3-ynal + pyrroloquinoline quinone + H2O  (cytosol)

12333. MNXR109332_c
   H(+) + but-3-ynal + pyrroloquinoline quinol <-> but-3-yn-1-ol + pyrroloquinoline quinone  (cytosol)

12334. MNXR111016_c
   H(+) + pyrroloquinoline quinone + 2 H2O2 + 2 H2O <-> 6-(2-amino-2-carboxyethyl)-7,8-dioxo-1,2,3,4,7,8-hexahydroquinoline-2,4-dicarboxylate + 3 O2  (cytosol)

12335. MNXR119370_c
   a reduced unknown two electron carrier + 6-(2-amino-2-carboxyethyl)-7,8-dioxo-1,2,3,4,7,8-hexahydroquinoline-2,4-dicarboxylate <-> 6-(2-amino-2-carboxylatoethyl)-7-hydroxy-8-oxo-1,2,3,4,7,8-hexahydroquinoline-2,4-dicarboxylate + Acceptor  (cytosol)

12336. MNXR140213_c
   6-(2-amino-2-carboxylatoethyl)-1,2,3,4-tetrahydroquinoline-2,4-dicarboxylate + O2 <-> 6-(2-amino-2-carboxylatoethyl)-7-hydroxy-8-oxo-1,2,3,4,7,8-hexahydroquinoline-2,4-dicarboxylate  (cytosol)

12337. MNXR175950_c
   pyrroloquinoline quinone + 2 H2O2 + 2 H2O <-> 3 O2 + 6-(2-amino-2-carboxylatoethyl)-7-hydroxy-8-oxo-1,2,3,4,7,8-hexahydroquinoline-2,4-dicarboxylate  (cytosol)

12338. MNXR107380_c
   Reduced acceptor + progesterone + O2 <-> 11alpha-Hydroxyprogesterone + Acceptor + H2O  (cytosol)

12339. MNXR116154_c
   a reduced unknown two electron carrier + progesterone + O2 <-> 11alpha-Hydroxyprogesterone + Acceptor + H2O  (cytosol)

12340. MNXR107381_c
   Reduced acceptor + progesterone <-> 5beta-pregnan-3,20-dione + Acceptor  (cytosol)

12341. MNXR127880_c
   H(+) + 5beta-pregnan-3,20-dione + NADPH <-> NADP(+) + 20alpha-hydroxy-5beta-pregnan-3-one  (cytosol)

12342. MNXR111015_c
   3-hydroxy-2-phenylchromenylium + 2 NADPH <-> 2 NADP(+) + 2,3-cis-2R,3R-Flavan-3-ol  (cytosol)

12343. MNXR111068_c
   H(+) + campest-4-en-3-one + NADPH <-> NADP(+) + 5alpha-campestan-3-one  (cytosol)

12344. MNXR111077_c
   2 H(+) + E-sinapate + NADPH <-> (E)-sinapoaldehyde + NADP(+) + H2O  (cytosol)

12345. MNXR111076_c
   2 H(+) + NADH + E-sinapate <-> (E)-sinapoaldehyde + NAD(+) + H2O  (cytosol)

12346. MNXR152574_c
   H(+) + UDP + 4-O-(beta-D-glucosyl)-4-trans-sinapoyl aldehyde <-> UDP-alpha-D-glucose + (E)-sinapoaldehyde  (cytosol)

12347. MNXR152269_c
   UDP-alpha-D-glucose + alpha-D-galactose 1-phosphate <-> UDP-alpha-D-galactose + alpha-D-glucose 1-phosphate  (cytosol)

12348. MNXR147075_c
   H(+) + UDP + 2-(alpha-D-galactosyl)-sn-glycerol 3-phosphate <-> UDP-alpha-D-galactose + sn-glycerol 3-phosphate  (cytosol)

12349. MNXR147077_c
   H(+) + UDP + 1-O-alpha-D-galactosyl-sn-glycerol 3-phosphate <-> UDP-alpha-D-galactose + sn-glycerol 3-phosphate  (cytosol)

12350. MNXR147185_c
   H(+) + UDP + N-acetyl-beta-lactosamine <-> UDP-alpha-D-galactose + N-acetyl-D-glucosamine  (cytosol)

12351. MNXR147186_c
   H(+) + UDP + N-acetyl-beta-lactosamine <-> UDP-alpha-D-galactose + aldehydo-N-acetyl-D-glucosamine  (cytosol)

12352. MNXR147476_c
   UDP + 3-alpha-D-Galactosyl-[lipopolysaccharide glucose] <-> UDP-alpha-D-galactose + Lipopolysaccharide  (cytosol)

12353. MNXR147477_c
   UDP + 3-alpha-D-Galactosyl-[lipopolysaccharide glucose] <-> UDP-alpha-D-galactose + LPS  (cytosol)

12354. MNXR147755_c
   UDP + 1,2-Diacyl-3-beta-D-galactosyl-sn-glycerol <-> UDP-alpha-D-galactose + 1,2-Diacyl-sn-glycerol  (cytosol)

12355. MNXR147756_c
   UDP + a 1,2-diacyl-3-O-(beta-D-galactopyranosyl)-sn-glycerol <-> UDP-alpha-D-galactose + a 1,2-diacyl-sn-glycerol  (cytosol)

12356. MNXR147757_c
   UDP + MGDG <-> UDP-alpha-D-galactose + 1,2-Diacyl-sn-glycerol  (cytosol)

12357. MNXR147827_c
   UDP + an alpha-D-galactosyl-(1->3)-beta-D-galactosyl-(1->4)-N-acetyl-beta-D-glucosaminyl derivative <-> UDP-alpha-D-galactose + beta-D-Galactosyl-(1->4)-N-acetyl-beta-D-glucosaminyl-R  (cytosol)

12358. MNXR147828_c
   UDP + an alpha-D-galactosyl-(1->3)-beta-D-galactosyl-(1->4)-N-acetyl-beta-D-glucosaminyl derivative <-> UDP-alpha-D-galactose + a beta-D-galactosyl-(1->4)-N-acetyl-beta-D-glucosaminyl derivative  (cytosol)

12359. MNXR147829_c
   UDP + alpha-D-Galactosyl-1,3-beta-D-galactosyl-1,4-N-acetyl-D- glucosaminyl-R <-> UDP-alpha-D-galactose + beta-D-Galactosyl-1,4-N-acetyl-D-glucosaminyl-R  (cytosol)

12360. MNXR148113_c
   UDP + LacCer <-> UDP-alpha-D-galactose + Glucocerebroside  (cytosol)

12361. MNXR148185_c
   UDP + globoside Gb3Cer (d18:1(4E)) <-> UDP-alpha-D-galactose + LacCer  (cytosol)

12362. MNXR148484_c
   H(+) + UDP + a D-galactosylglycosaminoglycan <-> UDP-alpha-D-galactose + a glycosaminoglycan  (cytosol)

12363. MNXR148660_c
   UDP + 1-(beta-D-Galactosyl)-2-(2-hydroxyacyl)sphingosine <-> UDP-alpha-D-galactose + 2-(2-Hydroxyacyl)sphingosine  (cytosol)

12364. MNXR148661_c
   UDP + 1-(beta-D-Galactosyl)-2-(2-hydroxyacyl)sphingosine <-> UDP-alpha-D-galactose + a 2-(2-hydroxyacyl)sphingosine  (cytosol)

12365. MNXR148662_c
   UDP + 1-(beta-D-Galactosyl)-2-(2-hydroxyacyl)sphingosine <-> UDP-alpha-D-galactose + 2-(2-Hydroxyacyl)sphingosine  (cytosol)

12366. MNXR148663_c
   H(+) + UDP + 5-O-(Indol-3-ylacetyl-myo-inositol) D-galactoside <-> UDP-alpha-D-galactose + Indole-3-acetyl-myo-inositol  (cytosol)

12367. MNXR148729_c
   UDP + a beta-D-galactosyl-(1->3)-beta-D-galactosyl-(1->4)-beta-D-glucosaminyl derivative <-> UDP-alpha-D-galactose + a beta-D-galactosyl-(1->4)-beta-D-glucosyl derivative  (cytosol)

12368. MNXR148750_c
   UDP + 1,2-diacyl-3-O-[alpha-D-galactosyl-(1->6)-beta-D-galactosyl]-sn-glycerol <-> UDP-alpha-D-galactose + MGDG  (cytosol)

12369. MNXR148768_c
   UDP + beta-D-Galactosyl-1,4-N-acetyl-beta-D-glucosaminylglycopeptide <-> UDP-alpha-D-galactose + N-Acetyl-beta-D-glucosaminyl-glycopeptide  (cytosol)

12370. MNXR148793_c
   H(+) + UDP + alpha-D-Galp-(1->3)-beta-D-Galp-(1->4)-beta-D-GlcpNAc <-> UDP-alpha-D-galactose + N-acetyl-beta-lactosamine  (cytosol)

12371. MNXR148800_c
   UDP + an alpha-D-galactosyl-(1->3)-[alpha-L-fucosyl-(1->2)]-beta-D-galactosyl derivative <-> UDP-alpha-D-galactose + an alpha-L-fucosyl-(1->2)-beta-D-galactosyl derivative  (cytosol)

12372. MNXR148801_c
   UDP + an alpha-D-galactosyl-(1->3)-[alpha-L-fucosyl-(1->2)]-beta-D-galactosyl derivative <-> UDP-alpha-D-galactose + alpha-L-Fucosyl-(1->2)-D-galactosyl-R  (cytosol)

12373. MNXR148849_c
   UDP + GM1 <-> UDP-alpha-D-galactose + GM2  (cytosol)

12374. MNXR149108_c
   UDP + Trigalactosyl-diacylglycerol <-> UDP-alpha-D-galactose + 1,2-diacyl-3-O-[alpha-D-galactosyl-(1->6)-beta-D-galactosyl]-sn-glycerol  (cytosol)

12375. MNXR149120_c
   UDP + alpha-D-Galp-(1->3)-[alpha-L-Fucp-(1->2)]-beta-D-Galp-(1->3)-beta-D-GlcpNAc-(1->3)-beta-D-Galp-(1->4)-beta-D-Glcp-(1->1')-Cer <-> UDP-alpha-D-galactose + alpha-L-fucosyl-(1->2)- beta-D-galactosyl-(1->3)-N-acetyl-beta-D-glucosaminyl-(1->3)-beta-D-galactosyl-(1->4)-beta-D-glucosyl-(1<->1')-N-acylsphing-4-enine  (cytosol)

12376. MNXR149127_c
   UDP + ganglioside GA1 (d18:1(4E)) <-> ganglioside GA2 (d18:1(4E)) + UDP-alpha-D-galactose  (cytosol)

12377. MNXR148194_c
   UDP-N-acetyl-alpha-D-galactosamine + LacCer <-> UDP + ganglioside GA2 (d18:1(4E))  (cytosol)

12378. MNXR148199_c
   ganglioside GA2 (d18:1(4E)) + H2O <-> N-acetyl-D-galactosamine + Lactosylceramide  (cytosol)

12379. MNXR115381_c
   N-acetyl-D-galactosamine + a non glycosylated sugar acceptor <-> an N-acetyl-beta-D-galactosaminide + H2O  (cytosol)

12380. MNXR117397_c
   N-acetyl-D-galactosamine + 4-deoxy-L-threo-hex-4-enopyranuronate <-> beta-D-4-deoxy-Delta(4)-GlcpA-(1->3)-beta-D-GalpNAc + H2O  (cytosol)

12381. MNXR108223_c
   H(+) + sulfate + beta-D-4-deoxy-Delta(4)-GlcpA-(1->3)-beta-D-GalpNAc <-> beta-D-4-deoxy-Delta(4)-GlcpA-(1->3)-beta-D-GalpNAc6S + H2O  (cytosol)

12382. MNXR114179_c
   N-acetyl-beta-D-galactosamine 6-sulfate + 5-dehydro-4-deoxy-D-glucuronate <-> beta-D-4-deoxy-Delta(4)-GlcpA-(1->3)-beta-D-GalpNAc6S + H2O  (cytosol)

12383. MNXR117396_c
   N-acetyl-beta-D-galactosamine 6-sulfate + 4-deoxy-L-threo-hex-4-enopyranuronate <-> beta-D-4-deoxy-Delta(4)-GlcpA-(1->3)-beta-D-GalpNAc6S + H2O  (cytosol)

12384. MNXR176099_c
   beta-D-4-deoxy-Delta(4)-GlcpA-(1->3)-beta-D-GalpNAc6S <-> Chondroitin-Sulfate-C  (cytosol)

12385. MNXR175512_c
   beta-D-4-deoxy-Delta(4)-GlcpA-(1->3)-beta-D-GalpNAc <-> Hyaluronan  (cytosol)

12386. MNXR174353_c
   beta-D-GlcpNAc-(1->4)-beta-D-GlcpA <-> Hyaluronan + H2O  (cytosol)

12387. MNXR174354_c
   (2S,3S,4R,5R)-3-[(2S,3R,4R,5S,6R)-3-Acetamido-4-[(2R,3R,4R,5S,6S)-5-[(2S,3R,4R,5S,6R)-3-acetamido-4,5-dihydroxy-6-(hydroxymethyl)oxan-2-yl]oxy-6-carboxy-3,4-dihydroxyoxan-2-yl]oxy-5-hydroxy-6-(hydroxymethyl)oxan-2-yl]oxy-4,5,6-trihydroxyoxane-2-carboxylic acid <-> Hyaluronan + H2O  (cytosol)

12388. MNXR186021_c
   3-(4-deoxy-beta-D-gluc-4-enuronosyl)-N-acetyl-D-glucosamine <-> Hyaluronan  (cytosol)

12389. MNXR187345_c
   2 beta-D-GlcpNAc-(1->4)-beta-D-GlcpA <-> Hyaluronan + H2O  (cytosol)

12390. MNXR118161_c
   N-acetyl-D-galactosamine + ATP <-> H(+) + N-acetyl-D-galactosamine 6-phosphate + ADP  (cytosol)

12391. MNXR150222_c
   N-acetyl-D-galactosamine + Protein N(pi)-phospho-L-histidine <-> N-acetyl-D-galactosamine 6-phosphate + Protein histidine  (cytosol)

12392. MNXR150223_c
   N-acetyl-alpha-D-galactosamine + Protein N(pi)-phospho-L-histidine <-> N-acetyl-D-galactosamine 6-phosphate + Protein histidine  (cytosol)

12393. MNXR173555_c
   N-acetyl-D-galactosamine 6-phosphate + Protein histidine <-> N-acetyl-beta-D-galactosamine + Protein N(pi)-phospho-L-histidine  (cytosol)

12394. MNXR166719_c
   N-acetyl-beta-D-galactosamine + 5-dehydro-4-deoxy-2-O-sulfo-D-glucuronate <-> 4-deoxy-Delta(4)-beta-D-GlcpA2S-(1->3)-beta-D-GalpNAc + H2O  (cytosol)

12395. MNXR118486_c
   N-acetyl-D-galactosamine + 5-dehydro-4-deoxy-2-O-sulfo-D-glucuronate <-> 4-deoxy-Delta(4)-beta-D-GlcpA2S-(1->3)-beta-D-GalpNAc + H2O  (cytosol)

12396. MNXR169121_c
   ganglioside GM2 (d18:1(4E)) + H2O <-> N-acetyl-beta-D-galactosamine + ganglioside GM3 (d18:1(4E))  (cytosol)

12397. MNXR169125_c
   ganglioside GM3 + N-acetyl-beta-D-galactosamine <-> ganglioside GM2 + H2O  (cytosol)

12398. MNXR168307_c
   UDP-N-acetyl-alpha-D-galactosamine + ganglioside GM3 <-> UDP + ganglioside GM2  (cytosol)

12399. MNXR169155_c
   N-acetylneuraminate + N-acetyl-beta-D-galactosaminyl-(1->4)-beta-D-galactosyl-(1->4)-beta-D-glucosyl-(1<->1')-ceramide <-> ganglioside GM2 + H2O  (cytosol)

12400. MNXR169181_c
   UDP + ganglioside GM1 <-> UDP-alpha-D-galactose + ganglioside GM2  (cytosol)

12401. MNXR153060_c
   UDP + GD1b <-> UDP-alpha-D-galactose + GD2  (cytosol)

12402. MNXR153061_c
   UDP + ganglioside GD1b (d18:1(4E)) <-> UDP-alpha-D-galactose + GD2  (cytosol)

12403. MNXR153063_c
   UDP + ganglioside GD1b (d18:1(4E)) <-> UDP-alpha-D-galactose + ganglioside GD2 (d18:1(4E))  (cytosol)

12404. MNXR153065_c
   UDP + ganglioside GT1c (d18:1(4E)) <-> UDP-alpha-D-galactose + GT2  (cytosol)

12405. MNXR153067_c
   UDP + Galactosylgloboside <-> UDP-alpha-D-galactose + Globoside  (cytosol)

12406. MNXR153069_c
   UDP + Lc4Cer <-> UDP-alpha-D-galactose + N-acetyl-beta-D-glucosaminyl-(1->3)-beta-D-galactosyl-(1->4)-beta-D-glucosylceramide  (cytosol)

12407. MNXR153073_c
   UDP + Lactoneotetraosylceramide <-> UDP-alpha-D-galactose + N-acetyl-beta-D-glucosaminyl-(1->3)-beta-D-galactosyl-(1->4)-beta-D-glucosylceramide  (cytosol)

12408. MNXR153075_c
   UDP + a neolactoside nLc4Cer(d18:1(4E)) <-> a beta-D-GlcNAc-(1->3)-beta-D-Gal-(1->4)-beta-D-Glc-(1<->1)-Cer(d18:1(4E)) + UDP-alpha-D-galactose  (cytosol)

12409. MNXR165635_c
   UDP + a beta-D-GlcNAc-(1->3)-beta-D-Gal-(1->4)-beta-D-Glc-(1<->1)-Cer(d18:1(4E)) <-> UDP-N-acetyl-alpha-D-glucosamine + a beta-D-Gal-(1->4)-beta-D-Glc-(1<->1)-Cer(d18:1(4E))  (cytosol)

12410. MNXR157946_c
   Periplasmic O antigen group O:52 repeat unit on undecaprenyl diphosphate carrier + 3 UDP + ADP <-> N-acetyl-alpha-D-glucosaminyl-di-trans,octa-cis-undecaprenyl diphosphate + UDP-N-acetyl-alpha-D-glucosamine + ADP-ribose + 2 UDP-alpha-D-galactose  (cytosol)

12411. MNXR152412_c
   N-acetyl-alpha-D-glucosaminyl-di-trans,octa-cis-undecaprenyl diphosphate + UDP-D-glucose <-> UDP + beta-D-glucosyl-(1->4)-N-acetyl-alpha-D-glucosaminyl di-trans,octa-cis-undecaprenyl diphosphate  (cytosol)

12412. MNXR152413_c
   N-acetyl-alpha-D-glucosaminyl-di-trans,octa-cis-undecaprenyl diphosphate + UDP-alpha-D-glucose <-> H(+) + UDP + beta-D-glucosyl-(1->4)-N-acetyl-alpha-D-glucosaminyl di-trans,octa-cis-undecaprenyl diphosphate  (cytosol)

12413. MNXR152773_c
   N-acetyl-alpha-D-glucosaminyl-di-trans,octa-cis-undecaprenyl diphosphate + UDP-N-acetyl-alpha-D-mannosaminouronate <-> H(+) + UDP + beta-D-ManNAcA-(1->4)-alpha-D-GlcNAc-PP-Und  (cytosol)

12414. MNXR152715_c
   H(+) + Undecaprenyl-diphospho N-acetylglucosamine-N-acetylmannosaminuronate-N-acetamido-4,6-dideoxy-D-galactose + dTDP <-> beta-D-ManNAcA-(1->4)-alpha-D-GlcNAc-PP-Und + dTDP-4-acetamido-4,6-dideoxy-alpha-D-galactose  (cytosol)

12415. MNXR152716_c
   H(+) + alpha-D-FucNAc4-(1->4)-beta-D-ManNAcA-(1->4)-D-GlcNAc-undecaprenyl diphosphate + dTDP <-> beta-D-ManNAcA-(1->4)-alpha-D-GlcNAc-PP-Und + dTDP-4-acetamido-4,6-dideoxy-alpha-D-galactose  (cytosol)

12416. MNXR152717_c
   H(+) + dTDP + Undecaprenyl-diphospho N-acetylglucosamine-N-acetylmannosaminuronate-N-acetamido-4,6-dideoxy-D-galactose <-> beta-D-ManNAcA-(1->4)-alpha-D-GlcNAc-PP-Und + dTDP-4-acetamido-4,6-dideoxy-alpha-D-galactose  (cytosol)

12417. MNXR179335_c
   thiamine diphosphate + Undecaprenyl-diphospho N-acetylglucosamine-N-acetylmannosaminuronate-N-acetamido-4,6-dideoxy-D-galactose <-> beta-D-ManNAcA-(1->4)-alpha-D-GlcNAc-PP-Und + dTDP-4-acetamido-4,6-dideoxy-alpha-D-galactose  (cytosol)

12418. MNXR113659_c
   H(+) + alpha-D-FucNAc4-(1->4)-beta-D-ManNAcA-(1->4)-D-GlcNAc-undecaprenyl diphosphate + dTDP <-> beta-D-ManNAcA-(1->4)-alpha-D-GlcNAc-di-trans,octa-cis-undecaprenyl diphosphate + dTDP-4-acetamido-4,6-dideoxy-alpha-D-galactose  (cytosol)

12419. MNXR152775_c
   N-acetyl-alpha-D-glucosaminyl-di-trans,octa-cis-undecaprenyl diphosphate + UDP-N-acetyl-alpha-D-mannosaminouronate <-> H(+) + UDP + beta-D-ManNAcA-(1->4)-alpha-D-GlcNAc-di-trans,octa-cis-undecaprenyl diphosphate  (cytosol)

12420. MNXR135999_c
   acetyl-CoA + dTDP-4-amino-4,6-dideoxy-alpha-D-glucose <-> H(+) + CoA + dTDP-4-acetamido-4,6-dideoxy-alpha-D-galactose  (cytosol)

12421. MNXR146510_c
   acetyl-CoA + DTDP-4-amino-4,6-dideoxy-D-galactose <-> H(+) + CoA + dTDP-4-acetamido-4,6-dideoxy-alpha-D-galactose  (cytosol)

12422. MNXR146511_c
   acetyl-CoA + dTDP-4-amino-4,6-dideoxy-alpha-D-galactose <-> H(+) + CoA + dTDP-4-acetamido-4,6-dideoxy-alpha-D-galactose  (cytosol)

12423. MNXR154215_c
   Undecaprenyl-diphospho-N-acetylglucosamine-N-acetylmannosamine + UDP <-> UDP-N-acetyl-alpha-D-mannosamine + N-acetyl-alpha-D-glucosaminyl-di-trans,octa-cis-undecaprenyl diphosphate  (cytosol)

12424. MNXR144403_c
   UDP-N-acetyl-alpha-D-mannosamine + N-Acetyl-D-glucosaminyldiphosphotetradecan <-> UDP + N-Acetyl-beta-D-mannosaminyl-1,4-N-acetyl-D-glucosaminyldiphosphotetradecan  (cytosol)

12425. MNXR144404_c
   UDP-N-acetyl-alpha-D-mannosamine + N-Acetyl-D-glucosaminyldiphospho-(6Z)-2,6-dimethyl-2,6-nonadiene <-> UDP + N-Acetyl-beta-D-mannosaminyl-1,4-N-acetyl-D-glucosaminyldiphospho-(6Z)-2,6-dimethyl-2,6-nonadiene  (cytosol)

12426. MNXR144405_c
   UDP-N-acetyl-alpha-D-mannosamine + N-Acetyl-D-glucosaminyldiphospho-(6Z,10Z)-2,6,10-trimethyl-2,6,10-tridecatriene <-> UDP + N-Acetyl-beta-D-mannosaminyl-1,4-N-acetyl-D-glucosaminyldiphospho-(6Z,10Z)-2,6,10-trimethyl-2,6,10-tridecatriene  (cytosol)

12427. MNXR144406_c
   UDP-N-acetyl-alpha-D-mannosamine + N-Acetyl-D-glucosaminyldiphospho-(6E,10E,14E)-2,6,10,14-tetramethyl-2,6,10,14-heptadecatetraene <-> UDP + N-Acetyl-beta-D-mannosaminyl-1,4-N-acetyl-D-glucosaminyldiphospho-(6E,10E,14E)-2,6,10,14-tetramethyl-2,6,10,14-heptadecatetraene  (cytosol)

12428. MNXR144407_c
   UDP-N-acetyl-alpha-D-mannosamine + N-Acetyl-D-glucosaminyldiphospho-(6Z,10Z,14Z)-2,6,10,14-tetramethyl-2,6,10,14-heptadecatetraene <-> UDP + N-Acetyl-beta-D-mannosaminyl-1,4-N-acetyl-D-glucosaminyldiphospho-(6Z,10Z,14Z)-2,6,10,14-tetramethyl-2,6,10,14-heptadecatetraene  (cytosol)

12429. MNXR144905_c
   UDP-N-acetyl-alpha-D-mannosamine + NH4(+) <-> UDP-N-acetyl-D-mannosamine-3-N  (cytosol)

12430. MNXR152100_c
   3 H(+) + 2 NADH + UDP-N-acetyl-alpha-D-mannosaminouronate <-> UDP-N-acetyl-alpha-D-mannosamine + 2 NAD(+) + H2O  (cytosol)

12431. MNXR152324_c
   UDP-N-acetyl-alpha-D-mannosamine + H2O <-> H(+) + UDP + N-acetyl-D-mannosamine  (cytosol)

12432. MNXR147765_c
   2 H(+) + N-acetyl-D-mannosamine + phosphate <-> N-acetyl-D-mannosamine 6-phosphate + H2O  (cytosol)

12433. MNXR148733_c
   2 H(+) + N-acetyl-beta-neuraminate 9-phosphate + phosphate <-> N-acetyl-D-mannosamine 6-phosphate + phosphoenolpyruvate + H2O  (cytosol)

12434. MNXR175595_c
   N-acetyl-D-mannosamine 6-phosphate + ADP <-> H(+) + ATP + N-acetyl-beta-D-mannosamine  (cytosol)

12435. MNXR116221_c
   N-acetyl-beta-D-glucosamine <-> N-acetyl-beta-D-mannosamine  (cytosol)

12436. MNXR143937_c
   N-acetyl-beta-neuraminate <-> pyruvate + N-acetyl-beta-D-mannosamine  (cytosol)

12437. MNXR112202_c
   pyruvate + NH4(+) + thiohydroximic acid <-> S-Alkyl-thiohydroximate + H2O  (cytosol)

12438. MNXR150387_c
   NADP(+) + S-Alkyl-thiohydroximate + 2 H2O <-> Aldoxime + O2 + L-cysteine + NADPH  (cytosol)

12439. MNXR147865_c
   Nitrile + H2O <-> Aldoxime  (cytosol)

12440. MNXR148498_c
   CO2 + Aldoxime <-> 2-Oxoacid oxime  (cytosol)

12441. MNXR109240_c
   Reduced acceptor + 2-Oxoacid oxime <-> N-Hydroxy-amino acid + Acceptor  (cytosol)

12442. MNXR135373_c
   AH2 + H2 + N-Hydroxy-amino acid <-> A + 2-Oxoacid oxime  (cytosol)

12443. MNXR135297_c
   AH2 + H2 + CO2 + 4-Hydroxyphenylacetaldoxime <-> A + N-hydroxy-L-tyrosine  (cytosol)

12444. MNXR135300_c
   AH2 + 4-hydroxyphenylglyoxylate <-> (S)-4-hydroxymandelate + A  (cytosol)

12445. MNXR108699_c
   (S)-4-hydroxymandelate <-> (R)-4-hydroxymandelate  (cytosol)

12446. MNXR173439_c
   CO2 + (R)-4-hydroxymandelate <-> 3-(4-hydroxyphenyl)pyruvate + O2  (cytosol)

12447. MNXR108106_c
   CO2 + (4-hydroxyphenyl)acetaldehyde <-> H(+) + 3-(4-hydroxyphenyl)pyruvate  (cytosol)

12448. MNXR109830_c
   CO2 + 2-hydroxy-2-(4-hydroxyphenyl)acetate <-> 3-(4-hydroxyphenyl)pyruvate + O2  (cytosol)

12449. MNXR110410_c
   CO2 + (S)-4-hydroxymandelate <-> 3-(4-hydroxyphenyl)pyruvate + O2  (cytosol)

12450. MNXR112689_c
   L-alanine + 3-(4-hydroxyphenyl)pyruvate <-> pyruvate + L-tyrosine  (cytosol)

12451. MNXR112531_c
   CO2 + 1-phenyl-1,2-propanedione <-> benzoate + pyruvate  (cytosol)

12452. MNXR107023_c
   H(+) + benzoate + H2O2 <-> benzaldehyde + O2 + H2O  (cytosol)

12453. MNXR107164_c
   (R)-mandelonitrile <-> benzaldehyde + hydrogen cyanide  (cytosol)

12454. MNXR116820_c
   3-hydroxy-3-phenylpropionic acid <-> H(+) + acetate + benzaldehyde  (cytosol)

12455. MNXR114155_c
   H(+) + 3-(5-oxoisoxazolin-4-yl)-L-alanine + acetate <-> isoxazolin-5-one + O-acetyl-L-serine  (cytosol)

12456. MNXR121953_c
   uracil + O-acetyl-L-serine <-> H(+) + Isowillardiine + acetate  (cytosol)

12457. MNXR114417_c
   H(+) + bacteriohopanetetrol glucosamine + acetate <-> Bacteriohopanetetrol-acetylglucosamine + H2O  (cytosol)

12458. MNXR114581_c
   H(+) + acetate + 6'''-Deamino-6'''-hydroxyparomomycin II <-> 2'''-N-Acetyl-6'''-deamino-6'''-hydroxyparomomycin II + H2O  (cytosol)

12459. MNXR115240_c
   acetate + alpha-D-galactosamine-[glycoprotein] <-> a Tn antigen + H2O  (cytosol)

12460. MNXR115148_c
   UDP-N-acetyl-alpha-D-galactosamine + a [glycoprotein]-(L-serine/L-threonine) <-> UDP + a Tn antigen  (cytosol)

12461. MNXR121570_c
   CMP + a sialyl-Tn antigen <-> CMP-N-acetyl-beta-neuraminate + a Tn antigen  (cytosol)

12462. MNXR104550_c
   CMP + (Gal)3 (Glc)1 (GlcNAc)1 (Cer)1 <-> CMP-N-acetyl-beta-neuraminate + Lc4Cer  (cytosol)

12463. MNXR104551_c
   CMP + Sialyl-3-paragloboside <-> CMP-N-acetyl-beta-neuraminate + Lactoneotetraosylceramide  (cytosol)

12464. MNXR104553_c
   CMP + VI3NeuAc-nLc6Cer <-> CMP-N-acetyl-beta-neuraminate + I-antigen  (cytosol)

12465. MNXR104554_c
   CMP + VI3NeuAc-nLc6Cer <-> CMP-N-acetyl-beta-neuraminate + I-antigen  (cytosol)

12466. MNXR104555_c
   CMP + Sialyl (1,3) sialyl (2,6) galactosylgloboside (homo sapiens) <-> CMP-N-acetyl-beta-neuraminate + Sialyl galactosylgloboside (homo sapiens)  (cytosol)

12467. MNXR104556_c
   CMP + Sialyl (1,3) sialyl (2,6) galactosylgloboside <-> CMP-N-acetyl-beta-neuraminate + Sialyl galactosylgloboside  (cytosol)

12468. MNXR104557_c
   CMP + Sialyl (2,3) sialyl (2,6) galactosylgloboside (homo sapiens) <-> CMP-N-acetyl-beta-neuraminate + Sialyl galactosylgloboside (homo sapiens)  (cytosol)

12469. MNXR104558_c
   CMP + Sialyl (2,3) sialyl (2,6) galactosylgloboside <-> CMP-N-acetyl-beta-neuraminate + Sialyl galactosylgloboside  (cytosol)

12470. MNXR104559_c
   CMP + GM2alpha (homo sapiens) <-> CMP-N-acetyl-beta-neuraminate + GA2 (homo sapiens)  (cytosol)

12471. MNXR104560_c
   CMP + GM2alpha <-> CMP-N-acetyl-beta-neuraminate + GA2  (cytosol)

12472. MNXR104561_c
   CMP + GD1beta (homo sapiens) <-> CMP-N-acetyl-beta-neuraminate + GM1alpha (homo sapiens)  (cytosol)

12473. MNXR104562_c
   CMP + GD1beta <-> CMP-N-acetyl-beta-neuraminate + GM1alpha  (cytosol)

12474. MNXR104563_c
   CMP + GT1aalpha (homo sapiens) <-> CMP-N-acetyl-beta-neuraminate + GD1a (homo sapiens)  (cytosol)

12475. MNXR104564_c
   CMP + ganglioside GT1aalpha (d18:1(4E)) <-> CMP-N-acetyl-beta-neuraminate + N-acetylneuraminosyl-D-galactosyl-N-acetyl-D-galactosaminyl-(N-acetylneuraminosyl)-D-galactosyl-D-glucosylceramide dianion  (cytosol)

12476. MNXR104565_c
   CMP + GQ1balpha (homo sapiens) <-> CMP-N-acetyl-beta-neuraminate + GT1aalpha (homo sapiens)  (cytosol)

12477. MNXR104566_c
   CMP + ganglioside GQ1b alpha (d18:1(4E)) <-> CMP-N-acetyl-beta-neuraminate + ganglioside GT1aalpha (d18:1(4E))  (cytosol)

12478. MNXR104567_c
   CMP + GQ1c (homo sapiens) <-> CMP-N-acetyl-beta-neuraminate + GT1c (homo sapiens)  (cytosol)

12479. MNXR104569_c
   CMP + GP1c (homo sapiens) <-> CMP-N-acetyl-beta-neuraminate + GQ1c (homo sapiens)  (cytosol)

12480. MNXR104571_c
   CMP + GD1a (homo sapiens) <-> CMP-N-acetyl-beta-neuraminate + GM1b (homo sapiens)  (cytosol)

12481. MNXR104572_c
   CMP + N-acetylneuraminosyl-D-galactosyl-N-acetyl-D-galactosaminyl-(N-acetylneuraminosyl)-D-galactosyl-D-glucosylceramide dianion <-> CMP-N-acetyl-beta-neuraminate + GM1b  (cytosol)

12482. MNXR104574_c
   CMP + GQ1balpha (homo sapiens) <-> CMP-N-acetyl-beta-neuraminate + GT1b (homo sapiens)  (cytosol)